One subsystem of AGORA 1.03 Fusobacterium mortiferum ATCC 9817, a genome-scale metabolic model of Fusobacterium mortiferum ATCC 9817: 56 reactions and 22 genes.

reaction | equation | compartment | EC | gene rule | PMID
Adenylate Kinase | AMP + ATP <-> 2 ADP | cytosol | 2.7.4.3 | 469616.3.peg.2386 | -
adenylate kinase (Inorganic triphosphate) | AMP + triphosphate(5-) <-> ADP + Diphosphate | cytosol | 2.7.4.3 | 469616.3.peg.2386 | -
Adentylate Kinase (GTP) | AMP + GTP <-> ADP + GDP | cytosol | 2.7.4.10, 2.7.4.4 | 469616.3.peg.2386 | -
ADPribose Diphosphatase | ADPribose + Water -> AMP + 2 proton + alpha-D-Ribose 5-phosphate | cytosol | 3.6.1.13 | 469616.3.peg.98 | -
Adenylosuccinate Synthase | L-aspartate(1-) + GTP + IMP -> N6-(1,2-Dicarboxyethyl)-AMP + GDP + 2 proton + hydrogenphosphate | cytosol | 6.3.4.4 | 469616.3.peg.422 | -
3, 5-Bisphosphate Nucleotidase | Water + adenosine 3,5-bismonophosphate(4-) -> AMP + hydrogenphosphate | cytosol | 3.1.3.7, 3.1.3.97 | - | -
ATPcytidine 5-Phosphotransferase | ATP + Cytidine -> ADP + CMP + proton | cytosol | 2.7.1.213, 2.7.1.48 | 469616.3.peg.1237 or 469616.3.peg.27 | -
cytidine kinase (GTP) | Cytidine + GTP -> CMP + GDP + proton | cytosol | 2.7.1.213, 2.7.1.48 | 469616.3.peg.1237 or 469616.3.peg.27 | -
Cytidylate Kinase (CMP) | ATP + CMP <-> ADP + CDP | cytosol | 2.7.4.14, 2.7.4.25 | 469616.3.peg.419 | -
adenylate kinase (CTP) | AMP + CTP <-> ADP + CDP | cytosol | - | 469616.3.peg.2386 | -
Nucleoside-Diphosphate Kinase (ATP:CDP) | ATP + CDP <-> ADP + CTP | cytosol | 2.7.4.6 | - | -
dCTP deaminase | CTP + Water + proton -> Ammonium + UTP | cytosol | 3.5.4.13 | 469616.3.peg.2108 | -
CTP Synthase (NH3) | ATP + Ammonium + UTP -> ADP + CTP + 2 proton + hydrogenphosphate | cytosol | 6.3.4.2 | 469616.3.peg.1767 | -
ribonucleoside-triphosphate reductase (CTP) | CTP + Reduced thioredoxin -> dCTP + Water + Oxidized thioredoxin | cytosol | 1.17.4.2 | 469616.3.peg.1967 | -
adenylate kinase (dCTP) | AMP + dCTP <-> ADP + dCDP | cytosol | - | 469616.3.peg.2386 | -
Cytidylate Kinase (dCMP) | ATP + dCMP <-> ADP + dCDP | cytosol | 2.7.4.13, 2.7.4.14, 2.7.4.25 | 469616.3.peg.419 | -
Nucleoside-Diphosphate Kinase (ATP:dCDP) | ATP + dCDP <-> ADP + dCTP | cytosol | 2.7.4.6 | - | -
dCTP deaminase | dCTP + Water + proton -> dUTP + Ammonium | cytosol | 3.5.4.13 | 469616.3.peg.2108 | -
adenylate kinase (dUTP) | AMP + dUTP <-> ADP + dUDP | cytosol | - | 469616.3.peg.2386 | -
Nucleoside-Diphosphate Kinase (ATP:dUDP) | ATP + dUDP <-> ADP + dUTP | cytosol | 2.7.4.6 | - | -
ATP:dUMP Phosphotransferase | ATP + dUMP <-> ADP + dUDP | cytosol | - | 469616.3.peg.2407 | -
UTPcytidine 5-phosphotransferase | Cytidine + UTP -> CMP + proton + UDP | cytosol | - | 469616.3.peg.1237 or 469616.3.peg.27 | -
Nucleoside-Diphosphate Kinase (ATP:UDP) | ATP + UDP <-> ADP + UTP | cytosol | 2.7.4.6 | - | -
ribonucleoside-triphosphate reductase (UTP) | Reduced thioredoxin + UTP -> dUTP + Water + Oxidized thioredoxin | cytosol | 1.17.4.2 | 469616.3.peg.1967 | -
Uridine triphosphate:AMP phosphotransferase | AMP + UTP <-> ADP + UDP | cytosol | - | 469616.3.peg.2386 | -
Ribonucleoside-Diphosphate Reductase (CDP) | CDP + Reduced thioredoxin -> dCDP + Water + Oxidized thioredoxin | cytosol | 1.17.4.1 | 469616.3.peg.57 and 469616.3.peg.58 | -
Deoxyguanylate Kinase (dGMP:ATP) | ATP + dGMP <-> ADP + dGDP | cytosol | 2.7.4.12, 2.7.4.13, 2.7.4.8 | 469616.3.peg.2492 | -
adenylate kinase (dGTP) | AMP + dGTP <-> ADP + dGDP | cytosol | - | 469616.3.peg.2386 | -
Nucleoside-Diphosphate Kinase (ATP:dGDP) | ATP + dGDP <-> ADP + dGTP | cytosol | 2.7.4.6 | - | -
Deoxyuridine Kinase (ATP:Deoxyuridine) | ATP + Deoxyuridine -> ADP + dUMP + proton | cytosol | 2.7.1.145, 2.7.1.21 | 469616.3.peg.280 | -
Thymidylate Synthase | dUMP + 5,10-Methylenetetrahydrofolate -> 7,8-Dihydrofolate + dTMP | cytosol | 2.1.1.45 | 469616.3.peg.631 | -
DTMP Kinase | ATP + dTMP -> ADP + dTDP | cytosol | 2.7.4.12, 2.7.4.13, 2.7.4.9 | 469616.3.peg.2415 | -
adenylate kinase (dTTP) | AMP + dTTP <-> ADP + dTDP | cytosol | - | 469616.3.peg.2386 | -
Nucleoside-Diphosphate Kinase (ATP:dTDP) | ATP + dTDP <-> ADP + dTTP | cytosol | 2.7.4.6 | - | -
Deoxyuridine Phosphorylase | Deoxyuridine + hydrogenphosphate <-> 2-Deoxy-D-ribose 1-phosphate + uracil | cytosol | 2.4.2.1, 2.4.2.2, 2.4.2.3 | 469616.3.peg.394 | -
IMP Dehydrogenase | Water + IMP + Nicotinamide adenine dinucleotide -> proton + Nicotinamide adenine dinucleotide - reduced + Xanthosine 5-phosphate | cytosol | 1.1.1.205 | 469616.3.peg.2139 | -
GMP Synthase | ATP + L-glutamine + Water + Xanthosine 5-phosphate -> AMP + L-glutamate(1-) + GMP + 2 proton + Diphosphate | cytosol | 6.3.5.2 | 469616.3.peg.837 | -
Guanylate Kinase (GMP:ATP) | ATP + GMP <-> ADP + GDP | cytosol | 2.7.4.8 | 469616.3.peg.2492 | -
guanylate kinase (GMPdATP) | dATP + GMP <-> dADP + GDP | cytosol | 2.7.4.8 | 469616.3.peg.2492 | -
adenylate kinase (dATP) | AMP + dATP <-> ADP + dADP | cytosol | - | 469616.3.peg.2386 | -
Nucleoside-Diphosphate Kinase (ATP:dADP) | ATP + dADP <-> ADP + dATP | cytosol | 2.7.4.6 | - | -
ATP:AMP Phosphotransferase Ec:2.7.4.11 | ATP + dAMP(2-) <-> ADP + dADP | cytosol | - | 469616.3.peg.2386 | -
Nucleoside-Diphosphate Kinase (ATP:GDP) | ATP + GDP <-> ADP + GTP | cytosol | 2.7.4.6 | - | -
Purine-Nucleoside Phosphorylase (Adenosine) | Adenosine + hydrogenphosphate <-> Adenine + alpha-D-Ribose 1-phosphate | cytosol | 2.4.2.1 | 469616.3.peg.394 | -
adenine deaminase | Adenine + Water + proton -> Hypoxanthine + Ammonium | cytosol | 3.5.4.2 | 469616.3.peg.2217 or 469616.3.peg.815 | -
hypoxanthine dehydrogenase | Water + Hypoxanthine + Nicotinamide adenine dinucleotide -> proton + Nicotinamide adenine dinucleotide - reduced + Xanthine | cytosol | 1.17.1.4 | 469616.3.peg.1941 | -
Purine-Nucleoside Phosphorylase (Xanthosine) | hydrogenphosphate + xanthosine <-> alpha-D-Ribose 1-phosphate + Xanthine | cytosol | 2.4.2.-, 2.4.2.1 | 469616.3.peg.394 | -
Ribonucleoside-Diphosphate Reductase (ADP) | ADP + Reduced thioredoxin -> dADP + Water + Oxidized thioredoxin | cytosol | 1.17.4.1 | 469616.3.peg.57 and 469616.3.peg.58 | -
Ribonucleoside-Diphosphate Reductase (GDP) | GDP + Reduced thioredoxin -> dGDP + Water + Oxidized thioredoxin | cytosol | 1.17.4.1 | 469616.3.peg.57 and 469616.3.peg.58 | -
Ribonucleoside-Diphosphate Reductase (UDP) | Reduced thioredoxin + UDP -> dUDP + Water + Oxidized thioredoxin | cytosol | 1.17.4.1 | 469616.3.peg.57 and 469616.3.peg.58 | -
ribonucleoside-triphosphate reductase (ATP) | ATP + Reduced thioredoxin -> dATP + Water + Oxidized thioredoxin | cytosol | 1.17.4.2 | 469616.3.peg.1967 | -
ribonucleoside-triphosphate reductase (GTP) | GTP + Reduced thioredoxin -> dGTP + Water + Oxidized thioredoxin | cytosol | 1.17.4.2 | 469616.3.peg.1967 | -
Thymidine Kinase (ATP:Thymidine) | ATP + Thymidine -> ADP + dTMP + proton | cytosol | 2.7.1.145, 2.7.1.21 | 469616.3.peg.280 | -
UMP Kinase | ATP + UMP <-> ADP + UDP | cytosol | 2.7.4.14, 2.7.4.22, 2.7.4.4 | 469616.3.peg.2407 | -
ITPcytidine 5-phosphotransferase | Cytidine + ITP(3-) -> CMP + proton + IDP(3-) | cytosol | - | 469616.3.peg.419 | -
Nucleoside-Diphosphate Kinase (ATP:IDP) | ATP + IDP(3-) <-> ADP + ITP(3-) | cytosol | 2.7.4.6 | - | -

Genes: 469616.3.peg.2217, 469616.3.peg.815, 469616.3.peg.2386, 469616.3.peg.98, 469616.3.peg.422, 469616.3.peg.1767, 469616.3.peg.1237, 469616.3.peg.27, 469616.3.peg.419, 469616.3.peg.2108, 469616.3.peg.2492, 469616.3.peg.2415, 469616.3.peg.280, 469616.3.peg.394, 469616.3.peg.837, 469616.3.peg.1941, 469616.3.peg.2139, 469616.3.peg.57, 469616.3.peg.58, 469616.3.peg.1967, 469616.3.peg.631, 469616.3.peg.2407

Subsystem: Nucleotide interconversion